Valine, leucine, and isoleucine metabolism in Streptococcus agalactiae GB00887
Subsystem of AGORA2 Streptococcus agalactiae GB00887, a genome-scale metabolic model of Streptococcus agalactiae GB00887, version 2.01. It holds 12 reactions and 6 genes.

1. acetolactate synthase, EC 2.2.1.6
   H+ + 2 Pyruvate → (S)-2-Acetolactate + CO2  (cytosol)
   Genes: alsS [WP_000140344.1]

2. pyruvatethiamin diphosphate acetaldehydetransferase, EC 2.2.1.6
   H+ + Pyruvate + Thiamine diphosphate → CO2 + Hydroxy ethyl Thiamin diphosphate  (cytosol)
   Genes: SAG0345_RS119890 or alsS [WP_000140344.1]

3. 3 hydroxyisobutyrate dehydrogenase, EC 1.1.1.31
   3-hydroxy-2-methylpropanoate + NAD+ → 2-methyl-3-oxopropanoate + H+ + NADH  (cytosol)
   Genes: SAG0345_RS114040

4. Isoleucine Transaminase, EC 2.6.1.42
   2-Oxoglutarate + L-isoleucine ⇌ 3-methyl-2-oxopentanoate + L-glutamate  (cytosol)
   Genes: 1154936.3.565_18.peg

5. 2-oxoisovalerate dehydrogenase (acylating; 3-methyl-2-oxopentanoate), EC 1.2.1.25
   3-methyl-2-oxopentanoate + CoA + NAD+ → 2-methylbutanoyl-CoA(4-) + CO2 + NADH  (cytosol)

6. Leucine Transaminase, EC 2.6.1.42, 2.6.1.6, 2.6.1.67
   2-Oxoglutarate + L-leucine ⇌ 4-methyl-2-oxopentanoate + L-glutamate  (cytosol)
   Genes: 1154936.3.565_18.peg

7. 2-oxoisovalerate dehydrogenase (acylating; 4-methyl-2-oxopentaoate), EC 1.2.1.25
   4-methyl-2-oxopentanoate + CoA + NAD+ ⇌ CO2 + Isovaleryl-CoA + NADH  (cytosol)

8. Valine Transaminase, EC 2.6.1.42, 2.6.1.6
   2-Oxoglutarate + L-valine ⇌ 3-methyl-2-oxobutanoate + L-glutamate  (cytosol)
   Genes: 1154936.3.565_18.peg

9. ketol-acid reductoisomerase (2-Acetolactate), EC 1.1.1.86
   (S)-2-Aceto-2-hydroxybutanoate + H+ + NADPH ⇌ (R)-2,3-Dihydroxy-3-methylpentanoate + NADP+  (cytosol)

10. Dihydroxy-acid dehydratase (2,3-dihydroxy-3-methylpentanoate), EC 4.2.1.9
   (R)-2,3-Dihydroxy-3-methylpentanoate → 3-methyl-2-oxopentanoate + H2O  (cytosol)

11. 2-Methylacetyl-CoA thiolase, EC 2.3.1.16
   2-methylacetoacetyl-CoA(4-) + CoA → Acetyl-CoA + Propanoyl-CoA  (cytosol)
   Genes: SAG0345_RS112380

12. (2R,3S)-2-methylmalyl-CoA hydro-lyase (2-methylfumaryl-CoA-forming)
   L-erythro-3-Methylmalyl-CoA ⇌ H2O + H+ + Mesaconyl-CoA  (cytosol)
   Genes: WP_000667365.1